The Consensus Genome-Scale Metabolic Model of Yeast (SystemsBioinformatics/pub-data): Glycolysis
Organism: Saccharomyces cerevisiae S288C
71 reactions and 61 genes.

1. 3-methyl-2-oxobutanoate decarboxylase (3MOBDC), EC 4.1.1.-, 4.1.1.1, 4.1.1.43, 4.1.1.74
   3-methyl-2-oxobutanoate + H+ => CO2 + isobutyraldehyde  (cytoplasm)
   Genes: PDC6 or PDC1 or PDC5
   MetaNetX MNXR94922

2. aldehyde dehydrogenase (isobutyl alcohol, NAD) (ALCD23xi), EC 1.1.1.-, 1.1.1.1, 1.1.1.284
   H+ + isobutyraldehyde + NADH => isobutanol + NAD  (cytoplasm)
   Genes: ADH5 or SFA1 or ADH1
   MetaNetX MNXR95718

3. aldehyde dehydrogenase (isobutyl alcohol, NADP) (ALCD23yi), EC 1.1.1.2
   H+ + isobutyraldehyde + NADPH => isobutanol + NADP(+)  (cytoplasm)
   Genes: ADH7 or ADH6
   MetaNetX MNXR95719

4. aldehyde dehydrogenase (acetaldehyde, NADP) (ALDD2y), EC 1.2.1.4
   acetaldehyde + H2O + NADP(+) => acetate + 2 H+ + NADPH  (cytoplasm)
   Genes: ALD6
   KEGG R00711; MetaNetX MNXR95750

5. acetyl-CoA synthetase (ACS), EC 6.2.1.1
   acetate + ATP + CoA => acetyl-CoA + AMP + diphosphate  (cytoplasm)
   Genes: ACS1 or ACS2
   KEGG R00235; MetaNetX MNXR95413

6. aldehyde dehydrogenase (indole-3-acetaldehyde, NADP) (ALDD20y), EC 1.2.1.4
   H2O + indol-3-ylacetaldehyde + NADP(+) => 2 H+ + indole-3-acetate + NADPH  (cytoplasm)
   Genes: ALD6
   MetaNetX MNXR95746

7. 3-methyl-2-oxopentanoate decarboxylase (3MOPDC), EC 4.1.1.-, 4.1.1.1, 4.1.1.43, 4.1.1.74
   (S)-3-methyl-2-oxopentanoate + H+ => 2-methylbutanal + CO2  (cytoplasm)
   Genes: THI3 or PDC6 or PDC1 or PDC5
   KEGG R03894; MetaNetX MNXR94925

8. aldehyde dehydrogenase (2-methylbutanol, NAD) (ALCD22xi), EC 1.1.1.-, 1.1.1.1, 1.1.1.284
   2-methylbutanal + H+ + NADH => 2-methylbutanol + NAD  (cytoplasm)
   Genes: ADH5 or SFA1 or ADH1
   MetaNetX MNXR95716

9. aldehyde dehydrogenase (2-methylbutanol, NADP) (ALCD22yi), EC 1.1.1.-, 1.1.1.2
   2-methylbutanal + H+ + NADPH => 2-methylbutanol + NADP(+)  (cytoplasm)
   Genes: ADH7 or YPR1 or ADH6
   MetaNetX MNXR95717

10. 4-methyl-2-oxopentanoate decarboxylase (4MOPDC), EC 4.1.1.-
   4-methyl-2-oxopentanoate + H+ => 3-methylbutanal + CO2  (cytoplasm)
   Genes: THI3
   MetaNetX MNXR137950
   Note: NOTES: MetaNetX ID curated (PR #220)

11. aldehyde dehydrogenase (isoamyl alcohol, NAD) (ALCD24xi), EC 1.1.1.-, 1.1.1.1, 1.1.1.284
   3-methylbutanal + H+ + NADH => isoamylol + NAD  (cytoplasm)
   Genes: ADH5 or SFA1 or ADH1
   KEGG R05685; MetaNetX MNXR138038
   Note: NOTES: MetaNetX ID curated (PR #220)

12. aldehyde dehydrogenase (isoamyl alcohol, NADP) (ALCD24yi), EC 1.1.1.2
   3-methylbutanal + H+ + NADPH => isoamylol + NADP(+)  (cytoplasm)
   Genes: ADH7 or ADH6
   KEGG R05686; MetaNetX MNXR138039
   Note: NOTES: MetaNetX ID curated (PR #220)

13. acetyl-CoA synthetase nuclear (r_0114), EC 6.2.1.1
   acetate + ATP + CoA => acetyl-CoA + AMP + diphosphate  (nucleus)
   Genes: ACS2
   KEGG R00235; MetaNetX MNXR95413

14. mitochondrial alcohol dehydrogenase (ALCD2irm), EC 1.1.1.1
   acetaldehyde + H+ + NADH => ethanol + NAD  (mitochondrion)
   Genes: ADH4 or ADH3
   KEGG R00754; MetaNetX MNXR95725

15. aldehyde dehydrogenase (2-methylbutanol, NAD) (ALCD22xim), EC 1.1.1.1
   2-methylbutanal + H+ + NADH => 2-methylbutanol + NAD  (mitochondrion)
   Genes: ADH4 or ADH3
   MetaNetX MNXR95716

16. aldehyde dehydrogenase (2-phenylethanol, NAD) (ALCD25xi), EC 1.1.1.-, 1.1.1.1, 1.1.1.284
   H+ + NADH + phenylacetaldehyde => 2-phenylethanol + NAD  (cytoplasm)
   Genes: ADH5 or SFA1 or ADH1
   KEGG R02611; MetaNetX MNXR95722

17. aldehyde dehydrogenase (2-phenylethanol, NAD) (ALCD25xim), EC 1.1.1.1
   H+ + NADH + phenylacetaldehyde => 2-phenylethanol + NAD  (mitochondrion)
   Genes: ADH4 or ADH3
   KEGG R02611; MetaNetX MNXR95722

18. aldehyde dehydrogenase (2-phenylethanol, NADP) (ALCD25yi), EC 1.1.1.2
   H+ + NADPH + phenylacetaldehyde => 2-phenylethanol + NADP(+)  (cytoplasm)
   Genes: ADH7 or ADH6
   MetaNetX MNXR95723

19. aldehyde dehydrogenase (3-aminopropanal, NAD) (ALDD22x), EC 1.2.1.3
   3-aminopropanal + H2O + NAD => beta-alanine + 2 H+ + NADH  (cytoplasm)
   Genes: HFD1 or ALD3 or ALD2
   KEGG R00904; MetaNetX MNXR95748

20. aldehyde dehydrogenase (acetylaldehyde, NAD) (ALDD2xm), EC 1.2.1.5
   acetaldehyde + H2O + NAD => acetate + 2 H+ + NADH  (mitochondrion)
   Genes: ALD4
   KEGG R00710; MetaNetX MNXR95749

21. acetyl-CoA synthetase (ACSm), EC 6.2.1.1
   acetate + ATP + CoA => acetyl-CoA + AMP + diphosphate  (mitochondrion)
   Genes: ACS1
   KEGG R00235; MetaNetX MNXR95413

22. aldehyde dehydrogenase (acetylaldehyde, NADP) (ALDD2ym), EC 1.2.1.5
   acetaldehyde + H2O + NADP(+) => acetate + 2 H+ + NADPH  (mitochondrion)
   Genes: ALD5 or ALD4
   KEGG R00711; MetaNetX MNXR95750

23. aldehyde dehydrogenase (indole-3-acetaldehyde, NAD) (ALDD20xm), EC 1.2.1.5
   H2O + indol-3-ylacetaldehyde + NAD => 2 H+ + indole-3-acetate + NADH  (mitochondrion)
   Genes: ALD4
   KEGG R02678; MetaNetX MNXR95744

24. aldehyde dehydrogenase (indole-3-acetaldehyde, NADP) (ALDD20ym), EC 1.2.1.5
   H2O + indol-3-ylacetaldehyde + NADP(+) => 2 H+ + indole-3-acetate + NADPH  (mitochondrion)
   Genes: ALD5 or ALD4
   MetaNetX MNXR95746

25. aldehyde dehydrogenase (isoamyl alcohol, NAD) (ALCD24xim), EC 1.1.1.1
   3-methylbutanal + H+ + NADH => isoamylol + NAD  (mitochondrion)
   Genes: ADH4 or ADH3
   KEGG R05685; MetaNetX MNXR138038
   Note: NOTES: MetaNetX ID curated (PR #220)

26. aldehyde dehydrogenase (isobutyl alcohol, NAD) (ALCD23xim), EC 1.1.1.1
   H+ + isobutyraldehyde + NADH => isobutanol + NAD  (mitochondrion)
   Genes: ADH4 or ADH3
   MetaNetX MNXR95718

27. aldehyde dehydrogenase (phenylacetaldehyde, NAD) (ALDD19xr), EC 1.2.1.3
   H2O + NAD + phenylacetaldehyde => 2 H+ + NADH + phenylacetic acid  (cytoplasm)
   Genes: ALD3 or ALD2
   KEGG R02536; MetaNetX MNXR95743

28. aldehyde dehydrogenase (tryptophol, NAD) (ALCD26xim), EC 1.1.1.1
   H+ + indol-3-ylacetaldehyde + NADH => NAD + tryptophol  (mitochondrion)
   Genes: ADH4 or ADH3
   KEGG R02679; MetaNetX MNXR95724

29. Aminobutyraldehyde dehydrogenase (ABUTDm), EC 1.2.1.5
   4-aminobutanal + H2O + NAD => gamma-aminobutyrate + 2 H+ + NADH  (mitochondrion)
   Genes: ALD4
   KEGG R02549; MetaNetX MNXR95191

30. D-fructose 1-phosphate D-glyceraldehyde-3-phosphate-lyase (FBA2), EC 4.1.2.13
   D-fructose 1-phosphate <=> D-glyceraldehyde + dihydroxyacetone phosphate  (cytoplasm)
   Genes: FBA1
   KEGG R02568; MetaNetX MNXR99460

31. fructose-bisphosphate aldolase (FBA), EC 4.1.2.13
   D-fructose 1,6-bisphosphate <=> dihydroxyacetone phosphate + glyceraldehyde 3-phosphate  (cytoplasm)
   Genes: FBA1
   MetaNetX MNXR124532

32. sedoheptulose 1,7-bisphosphate D-glyceraldehyde-3-phosphate-lyase (FBA3), EC 4.1.2.13
   sedoheptulose 1,7-bisphosphate <=> D-erythrose 4-phosphate + dihydroxyacetone phosphate  (cytoplasm)
   Genes: FBA1
   KEGG R01829; MetaNetX MNXR99461

33. triose-phosphate isomerase (TPI), EC 5.3.1.1
   dihydroxyacetone phosphate <=> glyceraldehyde 3-phosphate  (cytoplasm)
   Genes: TPI1
   KEGG R01015; MetaNetX MNXR104918

34. glyceraldehyde-3-phosphate dehydrogenase (GAPD), EC 1.2.1.12
   glyceraldehyde 3-phosphate + NAD + phosphate <=> 1,3-bisphospho-D-glycerate + H+ + NADH  (cytoplasm)
   Genes: TDH3 or TDH1 or TDH2
   KEGG R01061; MetaNetX MNXR100040

35. diphosphoglyceromutase (DPGM), EC 5.4.2.11
   1,3-bisphospho-D-glycerate <=> 2,3-bisphospho-D-glyceric acid + H+  (cytoplasm)
   Genes: GPM1
   KEGG R01662; MetaNetX MNXR107112

36. phosphoglycerate kinase (PGK), EC 2.7.2.3
   1,3-bisphospho-D-glycerate + ADP <=> 3-phosphonato-D-glycerate(3-) + ATP  (cytoplasm)
   Genes: PGK1
   KEGG R01512; MetaNetX MNXR102538

37. phosphoglycerate mutase (PGM), EC 5.4.2.11
   3-phosphonato-D-glycerate(3-) <=> 2-phospho-D-glyceric acid  (cytoplasm)
   Genes: YOR283W or GPM1
   KEGG R01518; MetaNetX MNXR102547

38. enolase (ENO), EC 4.2.1.11
   2-phospho-D-glyceric acid <=> H2O + phosphoenolpyruvate  (cytoplasm)
   Genes: ERR2 or ENO1 or ENO2 or ERR3 or ERR1
   KEGG R00658; MetaNetX MNXR97932

39. pyruvate kinase (PYK), EC 2.7.1.40
   ADP + H+ + phosphoenolpyruvate => ATP + pyruvate  (cytoplasm)
   Genes: CDC19 or PYK2
   KEGG R00200; MetaNetX MNXR103371

40. pyruvate decarboxylase (PYRDC), EC 4.1.1.-, 4.1.1.1, 4.1.1.43, 4.1.1.74
   H+ + pyruvate => acetaldehyde + CO2  (cytoplasm)
   Genes: PDC6 or PDC1 or PDC5
   KEGG R00224; MetaNetX MNXR103379

41. acetaldehyde condensation (ACALDCD), EC 4.1.1.-, 4.1.1.1, 4.1.1.43, 4.1.1.74
   2 acetaldehyde => (R)-acetoin  (cytoplasm)
   Genes: PDC6 or PDC1 or PDC5
   MetaNetX MNXR95211

42. pyruvate decarboxylase (acetoin-forming) (PYRDC2), EC 4.1.1.-, 4.1.1.1, 4.1.1.43, 4.1.1.74
   acetaldehyde + H+ + pyruvate => (R)-acetoin + CO2  (cytoplasm)
   Genes: PDC6 or PDC1 or PDC5
   MetaNetX MNXR103380

43. alcohol dehydrogenase, (acetaldehyde to ethanol) (ALCD2ir), EC 1.1.1.1
   acetaldehyde + H+ + NADH => ethanol + NAD  (cytoplasm)
   Genes: ADH5 or ADH1
   KEGG R00754; MetaNetX MNXR95725

44. alcohol dehydrogenase (ethanol to acetaldehyde) (ALCD2x), EC 1.1.1.1
   ethanol + NAD => acetaldehyde + H+ + NADH  (cytoplasm)
   Genes: ADH2
   KEGG R00754; MetaNetX MNXR95725

45. acetaldehyde dehydrogenase (r_2116), EC 1.2.1.3
   acetaldehyde + H2O + NAD => acetate + 2 H+ + NADH  (cytoplasm)
   Genes: HFD1 or ALD2 or ALD5 or ALD4
   KEGG R00710; MetaNetX MNXR95749
   Note: NOTES: MetaNetX ID curated (PR #220) | KEGG ID curated (PR #220) | model.S(601,851) curated (PR #222)

46. formaldehyde dehydrogenase (FALDH), EC 1.1.1.-, 1.1.1.1, 1.1.1.284
   formaldehyde + glutathione + NAD => H+ + NADH + S-formylglutathione  (cytoplasm)
   Genes: SFA1
   MetaNetX MNXR99236

47. glycine cleavage system (GLYCLm), EC 1.4.4.2, 1.8.1.4, 2.1.2.10
   L-glycine + NAD + THF => 5,10-methylenetetrahydrofolate + ammonium + CO2 + NADH  (mitochondrion)
   Genes: GCV3 and GCV1 and LPD1 and GCV2

48. hexokinase (D-fructose:ATP) (HEX7), EC 2.7.1.1
   ATP + D-fructose => ADP + D-fructose 6-phosphate + H+  (cytoplasm)
   Genes: NGK1 or HXK1 or HXK2
   KEGG R00760; MetaNetX MNXR106668

49. glucose-6-phosphate isomerase (PGI), EC 5.3.1.9
   D-glucose 6-phosphate <=> D-fructose 6-phosphate  (cytoplasm)
   Genes: PGI1
   KEGG R00771; MetaNetX MNXR106678
   Note: NOTES: alternative MetaNetX ID MNXR130328 (PR #220)

50. phosphofructokinase (PFK), EC 2.7.1.11
   ATP + D-fructose 6-phosphate => ADP + D-fructose 1,6-bisphosphate + H+  (cytoplasm)
   Genes: PFK2 or (PFK1 and PFK2)
   KEGG R00756; MetaNetX MNXR106666

51. fructose-bisphosphatase (FBP), EC 3.1.3.11
   D-fructose 1,6-bisphosphate + H2O => D-fructose 6-phosphate + phosphate  (cytoplasm)
   Genes: FBP1
   KEGG R00762; MetaNetX MNXR106670
   Note: NOTES: alternative MetaNetX ID MNXR144209 (PR #220)

52. hexokinase (D-glucose:ATP) (HEX1), EC 2.7.1.1, 2.7.1.2
   ATP + D-glucose => ADP + D-glucose 6-phosphate + H+  (cytoplasm)
   Genes: NGK1 or GLK1 or HXK1 or HXK2 or EMI2
   KEGG R00299; MetaNetX MNXR100612
   Note: Alternative Name: ATP D-glucose 6-phosphotransferase

53. phosphoglucomutase (PGMT), EC 5.4.2.2
   D-glucose 6-phosphate <=> D-glucose 1-phosphate  (cytoplasm)
   Genes: PGM2 or PGM1
   KEGG R08639; MetaNetX MNXR102548

54. hexokinase (D-mannose:ATP) (HEX4), EC 2.7.1.1
   ATP + D-mannose => ADP + D-mannose 6-phosphate + H+  (cytoplasm)
   Genes: NGK1 or HXK1 or HXK2
   KEGG R01326; MetaNetX MNXR95795

55. indole-3-pyruvate decarboxylase (INDPYRD), EC 4.1.1.-, 4.1.1.1, 4.1.1.43, 4.1.1.74
   H+ + indole-3-pyruvate => CO2 + indol-3-ylacetaldehyde  (cytoplasm)
   Genes: PDC6 or PDC1 or PDC5
   KEGG R01974; MetaNetX MNXR100837

56. aldehyde dehydrogenase (tryptophol, NAD) (ALCD26xi), EC 1.1.1.-, 1.1.1.1, 1.1.1.284
   H+ + indol-3-ylacetaldehyde + NADH => NAD + tryptophol  (cytoplasm)
   Genes: ADH5 or SFA1 or ADH1
   KEGG R02679; MetaNetX MNXR95724

57. phosphoenolpyruvate carboxykinase (PPCK), EC 4.1.1.49
   ATP + oxaloacetate => ADP + CO2 + phosphoenolpyruvate  (cytoplasm)
   Genes: PCK1
   KEGG R00341; MetaNetX MNXR103099

58. phosphopentomutase (PPM), EC 5.4.2.2, 5.4.2.7
   alpha-D-ribose 1-phosphate(2-) <=> ribose-5-phosphate  (cytoplasm)
   Genes: PGM1 or PGM2 or PRM15
   MetaNetX MNXR103115

59. pyruvate dehydrogenase (PDHm), EC 1.2.4.1, 1.8.1.4, 2.3.1.12
   CoA + NAD + pyruvate => acetyl-CoA + CO2 + NADH  (mitochondrion)
   Genes: PDB1 and PDA1 and LPD1 and PDX1 and LAT1
   KEGG R00209; MetaNetX MNXR102425

60. tetrahydrofolate aminomethyltransferase (THFATm), EC 1.4.4.2, 1.8.1.4, 2.1.2.10
   5,10-methenyl-THF + H2O => 5-formyltetrahydrofolic acid + H+  (mitochondrion)
   Genes: GCV3 and GCV1 and LPD1 and GCV2
   KEGG R02300; MetaNetX MNXR99614

61. UDPglucose 4-epimerase (UDPG4E), EC 5.1.3.2, 5.1.3.3
   UDP-D-glucose <=> UDP-D-galactose  (cytoplasm)
   Genes: GAL10
   KEGG R00291; MetaNetX MNXR143428
   Note: NOTES: MetaNetX ID curated (PR #220) | KEGG ID curated (PR #220)

62. glycine-cleavage complex (lipoamide) (GCC2am), EC 1.4.4.2, 1.8.1.4, 2.1.2.10
   H+ + L-glycine + lipoamide => CO2 + S(8)-aminomethyldihydrolipoamide  (mitochondrion)
   Genes: GCV3 and GCV1 and LPD1 and GCV2
   MetaNetX MNXR100065

63. glycine-cleavage system (lipoamide) (GCC2bim), EC 1.4.4.2, 1.8.1.4, 2.1.2.10
   S(8)-aminomethyldihydrolipoamide + THF => 5,10-methylenetetrahydrofolate + ammonium + dihydrolipoamide  (mitochondrion)
   Genes: GCV3 and GCV1 and LPD1 and GCV2

64. glycine-cleavage complex (lipoamide) (GCC2cm), EC 1.2.4.2, 1.4.4.2, 1.8.1.4, 2.1.2.10, 2.3.1.61
   dihydrolipoamide + NAD => H+ + lipoamide + NADH  (mitochondrion)
   Genes: (GCV3 and GCV1 and LPD1 and GCV2) or (KGD2 and LPD1 and KGD1)
   KEGG R01698; MetaNetX MNXR100066

65. oxoglutarate dehydrogenase (lipoamide) (AKGDam), EC 1.2.4.2, 1.8.1.4, 2.3.1.61
   2-oxoglutarate + H+ + lipoamide => CO2 + S(8)-succinyldihydrolipoamide  (mitochondrion)
   Genes: KGD2 and LPD1 and KGD1
   KEGG R01700; MetaNetX MNXR95657

66. oxoglutarate dehydrogenase (dihydrolipoamide S-succinyltransferase) (AKGDbm), EC 1.2.4.2, 1.8.1.4, 2.3.1.61
   CoA + S(8)-succinyldihydrolipoamide => dihydrolipoamide + succinyl-CoA  (mitochondrion)
   Genes: KGD2 and LPD1 and KGD1
   KEGG R02570; MetaNetX MNXR95656

67. glycine-cleavage complex (lipoylprotein) (GCCam), EC 1.4.4.2, 1.8.1.4, 2.1.2.10
   L-glycine + lipoylprotein => CO2 + S(8)-aminomethyldihydrolipoylprotein  (mitochondrion)
   Genes: GCV3 and GCV1 and LPD1 and GCV2
   KEGG R03425; MetaNetX MNXR100067
   Note: NOTES: model.S(606,395) curated (PR #222)

68. glycine-cleavage complex (lipoylprotein) (GCCbim), EC 1.4.4.2, 1.8.1.4, 2.1.2.10
   H+ + S(8)-aminomethyldihydrolipoylprotein + THF => 5,10-methylenetetrahydrofolate + ammonium + dihydrolipoylprotein  (mitochondrion)
   Genes: GCV3 and GCV1 and LPD1 and GCV2
   KEGG R04125; MetaNetX MNXR100068
   Note: NOTES: MetaNetX ID curated (PR #220) | KEGG ID curated (PR #220) | model.S(606,396) curated (PR #222)

69. glycine-cleavage complex (lipoylprotein) (GCCcm), EC 1.4.4.2, 1.8.1.4, 2.1.2.10
   dihydrolipoylprotein + NAD => H+ + lipoylprotein + NADH  (mitochondrion)
   Genes: GCV3 and GCV1 and LPD1 and GCV2
   KEGG R03815; MetaNetX MNXR100069

70. phosphofructokinase (s7p) (PFK_3), EC 2.7.1.11
   ATP + sedoheptulose 7-phosphate => ADP + H+ + sedoheptulose 1,7-bisphosphate  (cytoplasm)
   Genes: PFK2 or (PFK1 and PFK2)
   KEGG R01843; MetaNetX MNXR102510

71. sedoheptulose bisphosphatase (r_2126), EC 3.1.3.37
   H2O + sedoheptulose 1,7-bisphosphate => phosphate + sedoheptulose 7-phosphate  (cytoplasm)
   Genes: SHB17
   KEGG R01845; MetaNetX MNXR104279
   Note: NOTES: model.S(610,855) curated (PR #222)